A KEGG organism pathway
Organism: Andrographis paniculata (Eukaryotes > Plants > Eudicots > Acanthus family) (part 1 of 5)
Projected from a reference pathway through KEGG orthologs, so not all of it need apply to this organism.

Reaction sequence 1 (genes listed for only part of it)
1. (S)-2,3-Epoxysqualene <=> Cycloartenol (R03200, EC 5.4.99.8). Catalysed by cycloartenol synthase: 127239699, 127239700, 127239701, 127251890.
2. Cycloartenol <=> 24-Methylidenecycloartanol. Cycloartenol + S-Adenosyl-L-methionine <=> 24-Methylidenecycloartanol + S-Adenosyl-L-homocysteine (R07481, EC 2.1.1.41). Catalysed by sterol 24-C-methyltransferase: 127246285.
3. 24-Methylidenecycloartanol <=> 3beta-Hydroxy-4beta,14alpha-dimethyl-9beta,19-cyclo-5alpha-ergost-24(24(1))-en-4alpha-carboxylate. 24-Methylidenecycloartanol + 6 Ferrocytochrome b5 + 3 Oxygen + 6 H+ <=> 3beta-Hydroxy-4beta,14alpha-dimethyl-9beta,19-cyclo-5alpha-ergost-24(24(1))-en-4alpha-carboxylate + 6 Ferricytochrome b5 + 4 H2O (R12377, EC 1.14.18.10). Catalysed by plant 4,4-dimethylsterol C-4alpha-methyl-monooxygenase: 127240281, 127252576, 127255379.
4. 3beta-Hydroxy-4beta,14alpha-dimethyl-9beta,19-cyclo-5alpha-ergost-24(24(1))-en-4alpha-carboxylate <=> Cycloeucalenone. 3beta-Hydroxy-4beta,14alpha-dimethyl-9beta,19-cyclo-5alpha-ergost-24(24(1))-en-4alpha-carboxylate + NAD+ <=> Cycloeucalenone + NADH + CO2 + H+ (R12371, EC 1.1.1.418). Catalysed by plant 3beta-hydroxysteroid-4alpha-carboxylate 3-dehydrogenase: 127241691, 127243522, 127256008.
5. Cycloeucalenone <=> Cycloeucalenol. Reaction R12399. No gene is listed for this step.
6. Cycloeucalenol <=> Obtusifoliol (R03775, EC 5.5.1.9). Catalysed by cycloeucalenol cycloisomerase: 127244057.
7. Obtusifoliol <=> 4alpha-Methyl-5alpha-ergosta-8,14,24(28)-trien-3beta-ol. Obtusifoliol + 3 [Reduced NADPH---hemoprotein reductase] + 3 Oxygen <=> 4alpha-Methyl-5alpha-ergosta-8,14,24(28)-trien-3beta-ol + Formate + 3 [Oxidized NADPH---hemoprotein reductase] + 4 H2O (R05731, EC 1.14.14.154). Catalysed by sterol 14alpha-demethylase: 127241417.
8. 4alpha-Methyl-5alpha-ergosta-8,14,24(28)-trien-3beta-ol <=> 4alpha-Methylfecosterol. 4alpha-Methyl-5alpha-ergosta-8,14,24(28)-trien-3beta-ol + NADPH + H+ <=> 4alpha-Methylfecosterol + NADP+ (R07483, EC 1.3.1.70). Catalysed by Delta14-sterol reductase: 127252140.
9. 4alpha-Methylfecosterol <=> 24-Methylenelophenol (R07484, EC 5.3.3.5). Catalysed by cholestenol Delta-isomerase: 127253588.
10. 24-Methylenelophenol <=> 24-Ethylidenelophenol. S-Adenosyl-L-methionine + 24-Methylenelophenol <=> S-Adenosyl-L-homocysteine + 24-Ethylidenelophenol (R05776, EC 2.1.1.143). Catalysed by 24-methylenesterol C-methyltransferase: 127255900.
11. 24-Ethylidenelophenol <=> 4alpha-Carboxy-stigmasta-7,24(24(1))-dien-3beta-ol. 24-Ethylidenelophenol + 6 Ferrocytochrome b5 + 3 Oxygen + 6 H+ <=> 4alpha-Carboxy-stigmasta-7,24(24(1))-dien-3beta-ol + 6 Ferricytochrome b5 + 4 H2O (R12379, EC 1.14.18.11). Catalysed by plant 4alpha-monomethylsterol monooxygenase: 127244331.
12. 4alpha-Carboxy-stigmasta-7,24(24(1))-dien-3beta-ol <=> Avenastenone. 4alpha-Carboxy-stigmasta-7,24(24(1))-dien-3beta-ol + NAD+ <=> Avenastenone + NADH + CO2 + H+ (R12376, EC 1.1.1.418). Catalysed by plant 3beta-hydroxysteroid-4alpha-carboxylate 3-dehydrogenase: 127241691, 127243522, 127256008.
13. Avenastenone <=> Delta7-Avenasterol. Reaction R12401. No gene is listed for this step.
14. Delta7-Avenasterol <=> 5-Dehydroavenasterol. Delta7-Avenasterol + 2 Ferrocytochrome b5 + Oxygen + 2 H+ <=> 5-Dehydroavenasterol + 2 Ferricytochrome b5 + 2 H2O (R07486, EC 1.14.19.20). Catalysed by Delta7-sterol 5-desaturase: 127248380.
15. 5-Dehydroavenasterol <=> Isofucosterol (R07487, EC 1.3.1.21). Catalysed by 7-dehydrocholesterol reductase: 127262826.
16. Isofucosterol <=> beta-Sitosterol. Isofucosterol + NADPH + H+ <=> beta-Sitosterol + NADP+ (R07488, EC 1.3.1.-). Catalysed by Delta24-sterol reductase: 127247748, 127249670.
17. From the product of step 9: 24-Methylenelophenol <=> 3beta-Hydroxyergosta-7,24(24(1))-dien-4alpha-carboxylate. 24-Methylenelophenol + 6 Ferrocytochrome b5 + 3 Oxygen + 6 H+ <=> 3beta-Hydroxyergosta-7,24(24(1))-dien-4alpha-carboxylate + 6 Ferricytochrome b5 + 4 H2O (R12378, EC 1.14.18.11). Catalysed by plant 4alpha-monomethylsterol monooxygenase: 127244331.
18. 3beta-Hydroxyergosta-7,24(24(1))-dien-4alpha-carboxylate <=> Episterone. 3beta-Hydroxyergosta-7,24(24(1))-dien-4alpha-carboxylate + NAD+ <=> Episterone + NADH + CO2 + H+ (R12375, EC 1.1.1.418). Catalysed by plant 3beta-hydroxysteroid-4alpha-carboxylate 3-dehydrogenase: 127241691, 127243522, 127256008.
19. Episterone <=> Episterol. Reaction R12400. No gene is listed for this step.
20. Episterol <=> 5-Dehydroepisterol. Episterol + 2 Ferrocytochrome b5 + Oxygen + 2 H+ <=> 5-Dehydroepisterol + 2 Ferricytochrome b5 + 2 H2O (R07491, EC 1.14.19.20). Catalysed by Delta7-sterol 5-desaturase: 127248380.
21. 5-Dehydroepisterol <=> 24-Methylenecholesterol (R07492, EC 1.3.1.21). Catalysed by 7-dehydrocholesterol reductase: 127262826.
22. 24-Methylenecholesterol <=> Campesterol. 24-Methylenecholesterol + NADPH + H+ <=> Campesterol + NADP+ (R07493, EC 1.3.1.-). Catalysed by Delta24-sterol reductase: 127247748, 127249670.

Reaction sequence 2 (genes listed for only part of it)
1. (9Z,12Z,15Z)-Octadecatrienoic acid <=> 13(S)-HPOT. (9Z,12Z,15Z)-Octadecatrienoic acid + Oxygen <=> 13(S)-HPOT (R07869, EC 1.13.11.12). Catalysed by lipoxygenase: 127245521, 127254321, 127258906, 127259149, 127259150, 127259151.
2. 13(S)-HPOT <=> (9Z,15Z)-(13S)-12,13-Epoxyoctadeca-9,11,15-trienoic acid. 13(S)-HPOT <=> (9Z,15Z)-(13S)-12,13-Epoxyoctadeca-9,11,15-trienoic acid + H2O (R07863, EC 4.2.1.92). Catalysed by hydroperoxide dehydratase: 127246349, 127264524.
3. (9Z,15Z)-(13S)-12,13-Epoxyoctadeca-9,11,15-trienoic acid <=> (9S,13S,15Z)-12-Oxophyto-10,15-dienoate (R03402, EC 5.3.99.6). Catalysed by allene oxide cyclase: 127242326, 127248592, 127264233.
4. (9S,13S,15Z)-12-Oxophyto-10,15-dienoate <=> (9S,13S,15Z)-12-Oxo-10,11-dihydrophyto-15-enoate. (9S,13S,15Z)-12-Oxo-10,11-dihydrophyto-15-enoate + NADP+ <=> (9S,13S,15Z)-12-Oxophyto-10,15-dienoate + NADPH + H+ (R03401, EC 1.3.1.42). Catalysed by 12-oxophytodienoic acid reductase: 127252045, 127262215.
5. (9S,13S,15Z)-12-Oxo-10,11-dihydrophyto-15-enoate <=> OPC8-CoA. ATP + (9S,13S,15Z)-12-Oxo-10,11-dihydrophyto-15-enoate + CoA <=> AMP + Diphosphate + OPC8-CoA (R07887, EC 6.2.1.-). Catalysed by OPC-8:0 CoA ligase 1: 127245033, 127246655, 127257114.
6. OPC8-CoA <=> trans-2-Enoyl-OPC8-CoA. OPC8-CoA + FAD <=> trans-2-Enoyl-OPC8-CoA + FADH2 (R07888, EC 1.3.3.6). Catalysed by acyl-CoA oxidase: 127240284, 127240590, 127251093, 127255523, 127265897.
7. trans-2-Enoyl-OPC8-CoA <=> 3-Oxo-OPC8-CoA. 3-Hydroxy-OPC8-CoA <=> trans-2-Enoyl-OPC8-CoA + H2O (R07889, EC 4.2.1.17). Catalysed by enoyl-CoA hydratase/3-hydroxyacyl-CoA dehydrogenase: 127239597, 127259360, 127266457. Alternatively: 3-Hydroxy-OPC8-CoA + NAD+ <=> 3-Oxo-OPC8-CoA + NADH + H+ (R07890, EC 1.1.1.211, 1.1.1.35). Catalysed by enoyl-CoA hydratase/3-hydroxyacyl-CoA dehydrogenase: 127239597, 127259360, 127266457.
8. 3-Oxo-OPC8-CoA <=> OPC6-CoA. OPC6-CoA + Acetyl-CoA <=> CoA + 3-Oxo-OPC8-CoA (R07891, EC 2.3.1.16). Catalysed by acetyl-CoA acyltransferase 1: 127244323, 127250246, 127259206.
9. OPC6-CoA <=> trans-2-Enoyl-OPC6-CoA. OPC6-CoA + FAD <=> trans-2-Enoyl-OPC6-CoA + FADH2 (R07892, EC 1.3.3.6). Catalysed by acyl-CoA oxidase: 127240284, 127240590, 127251093, 127255523, 127265897.
10. trans-2-Enoyl-OPC6-CoA <=> 3-Oxo-OPC6-CoA. 3-Hydroxy-OPC6-CoA <=> trans-2-Enoyl-OPC6-CoA + H2O (R07893, EC 4.2.1.17). Catalysed by enoyl-CoA hydratase/3-hydroxyacyl-CoA dehydrogenase: 127239597, 127259360, 127266457. Alternatively: 3-Hydroxy-OPC6-CoA + NAD+ <=> 3-Oxo-OPC6-CoA + NADH + H+ (R07894, EC 1.1.1.211, 1.1.1.35). Catalysed by enoyl-CoA hydratase/3-hydroxyacyl-CoA dehydrogenase: 127239597, 127259360, 127266457.
11. 3-Oxo-OPC6-CoA <=> OPC4-CoA. OPC4-CoA + Acetyl-CoA <=> CoA + 3-Oxo-OPC6-CoA (R07895, EC 2.3.1.16). Catalysed by acetyl-CoA acyltransferase 1: 127244323, 127250246, 127259206.
12. OPC4-CoA <=> trans-2-Enoyl-OPC4-CoA. OPC4-CoA + FAD <=> trans-2-Enoyl-OPC4-CoA + FADH2 (R07896, EC 1.3.3.6). Catalysed by acyl-CoA oxidase: 127240284, 127240590, 127251093, 127255523, 127265897.
13. trans-2-Enoyl-OPC4-CoA <=> 3-Oxo-OPC4-CoA. 3-Hydroxy-OPC4-CoA <=> trans-2-Enoyl-OPC4-CoA + H2O (R07897, EC 4.2.1.17). Catalysed by enoyl-CoA hydratase/3-hydroxyacyl-CoA dehydrogenase: 127239597, 127259360, 127266457. Alternatively: 3-Hydroxy-OPC4-CoA + NAD+ <=> 3-Oxo-OPC4-CoA + NADH + H+ (R07898, EC 1.1.1.211, 1.1.1.35). Catalysed by enoyl-CoA hydratase/3-hydroxyacyl-CoA dehydrogenase: 127239597, 127259360, 127266457.
14. 3-Oxo-OPC4-CoA <=> (+)-7-Isojasmonic acid CoA. (+)-7-Isojasmonic acid CoA + Acetyl-CoA <=> CoA + 3-Oxo-OPC4-CoA (R07899, EC 2.3.1.16). Catalysed by acetyl-CoA acyltransferase 1: 127244323, 127250246, 127259206.
15. (+)-7-Isojasmonic acid CoA => (+)-7-Isojasmonic acid. Reaction R07902. No gene is listed for this step.

Reaction sequence 3 (genes listed for only part of it)
1. L-Phenylalanine <=> trans-Cinnamate. L-Phenylalanine <=> trans-Cinnamate + Ammonia (R00697, EC 4.3.1.24). Catalysed by phenylalanine ammonia-lyase: 127250896, 127251261, 127252199.
2. trans-Cinnamate <=> 4-Coumarate. trans-Cinnamate + [Reduced NADPH---hemoprotein reductase] + Oxygen <=> 4-Coumarate + [Oxidized NADPH---hemoprotein reductase] + H2O (R02253, EC 1.14.14.91). Catalysed by trans-cinnamate 4-monooxygenase: 127251732, 127253696.
3. New starting compound: L-Tyrosine <=> 4-Coumarate. Reaction R00737. No gene is listed for this step.
4. 4-Coumarate <=> p-Coumaroyl-CoA. ATP + 4-Coumarate + CoA <=> AMP + Diphosphate + p-Coumaroyl-CoA (R01616, EC 6.2.1.12). Catalysed by 4-coumarate--CoA ligase: 127239472, 127239775, 127241060, 127241617, 127242157, 127243258, 127245898, 127253818, 127255641, 127262980, 127265255, 127265283.
5. p-Coumaroyl-CoA <=> 4-Hydroxycinnamyl aldehyde. 4-Hydroxycinnamyl aldehyde + CoA + NADP+ <=> p-Coumaroyl-CoA + NADPH + H+ (R01615, EC 1.2.1.44). Catalysed by cinnamoyl-CoA reductase: 127242967, 127243462, 127244187, 127244220.
6. 4-Hydroxycinnamyl aldehyde <=> 4-Coumaryl alcohol. 4-Hydroxycinnamyl aldehyde + NADPH + H+ <=> 4-Coumaryl alcohol + NADP+ (R07437, EC 1.1.1.195). Catalysed by cinnamyl-alcohol dehydrogenase: 127240388, 127243437, 127256070, 127256928, 127256929, 127256930; cinnamyl-alcohol dehydrogenase: 127239844, 127247969, 127254873.
7. From the product of step 4: p-Coumaroyl-CoA <=> 4-Coumaroylshikimate. p-Coumaroyl-CoA + Shikimate <=> CoA + 4-Coumaroylshikimate (R02416, EC 2.3.1.133). Catalysed by shikimate O-hydroxycinnamoyltransferase: 127239799, 127239807, 127239814, 127240514, 127240521, 127241347, 127241722, 127243704, 127252947, 127252996, 127257730, 127259943, 127261033, 127262972, 127263580, 127263581, 127263929, 127264914, 127265536.
8. 4-Coumaroylshikimate <=> 5-O-Caffeoylshikimic acid. 4-Coumaroylshikimate + [Reduced NADPH---hemoprotein reductase] + Oxygen <=> 5-O-Caffeoylshikimic acid + [Oxidized NADPH---hemoprotein reductase] + H2O (R06582, EC 1.14.14.96). Catalysed by 5-O-(4-coumaroyl)-D-quinate 3'-monooxygenase: 127256589, 127260999.
9. 5-O-Caffeoylshikimic acid <=> Caffeoyl-CoA. 5-O-Caffeoylshikimic acid + CoA <=> Caffeoyl-CoA + Shikimate (R07433, EC 2.3.1.133). Catalysed by shikimate O-hydroxycinnamoyltransferase: 127239799, 127239807, 127239814, 127240514, 127240521, 127241347, 127241722, 127243704, 127252947, 127252996, 127257730, 127259943, 127261033, 127262972, 127263580, 127263581, 127263929, 127264914, 127265536.
10. Caffeoyl-CoA <=> Feruloyl-CoA. S-Adenosyl-L-methionine + Caffeoyl-CoA <=> S-Adenosyl-L-homocysteine + Feruloyl-CoA (R01942, EC 2.1.1.104). Catalysed by caffeoyl-CoA O-methyltransferase: 127248598, 127251696, 127255898, 127260989, 127261965.
11. Feruloyl-CoA <=> Coniferyl aldehyde. Coniferyl aldehyde + CoA + NADP+ <=> Feruloyl-CoA + NADPH + H+ (R02193, EC 1.2.1.44). Catalysed by cinnamoyl-CoA reductase: 127242967, 127243462, 127244187, 127244220.
12. Coniferyl aldehyde <=> Coniferyl alcohol. Coniferyl alcohol + NADP+ <=> Coniferyl aldehyde + NADPH + H+ (R02593, EC 1.1.1.195). Catalysed by cinnamyl-alcohol dehydrogenase: 127240388, 127243437, 127256070, 127256928, 127256929, 127256930; cinnamyl-alcohol dehydrogenase: 127239844, 127247969, 127254873.
13. From the product of step 11: Coniferyl aldehyde <=> 5-Hydroxyconiferaldehyde. Coniferyl aldehyde + NADPH + H+ + Oxygen <=> 5-Hydroxyconiferaldehyde + NADP+ + H2O (R06572, EC 1.14.13.-). Catalysed by ferulate-5-hydroxylase: 127250079, 127250080, 127252409, 127258627.
14. 5-Hydroxyconiferaldehyde <=> Sinapoyl aldehyde. 5-Hydroxyconiferaldehyde + S-Adenosyl-L-methionine <=> Sinapoyl aldehyde + S-Adenosyl-L-homocysteine (R06576, EC 2.1.1.68). Catalysed by caffeic acid 3-O-methyltransferase / acetylserotonin O-methyltransferase / flavone 3'-O-methyltransferase: 127246917, 127256425.
15. Sinapoyl aldehyde <=> Sinapyl alcohol. Sinapyl alcohol + NADP+ <=> Sinapoyl aldehyde + NADPH + H+ (R03918, EC 1.1.1.195). Catalysed by cinnamyl-alcohol dehydrogenase: 127240388, 127243437, 127256070, 127256928, 127256929, 127256930; cinnamyl-alcohol dehydrogenase: 127239844, 127247969, 127254873.

Reaction sequence 4
1. Phytyl diphosphate + Homogentisate <=> 2-Methyl-6-phytylquinol. Phytyl diphosphate + Homogentisate <=> 2-Methyl-6-phytylquinol + Diphosphate + CO2 (R07500, EC 2.5.1.115). Catalysed by homogentisate phytyltransferase / homogentisate geranylgeranyltransferase: 127256728, 127263803.
2. 2-Methyl-6-phytylquinol <=> 2,3-Dimethyl-5-phytylquinol. 2-Methyl-6-phytylquinol + S-Adenosyl-L-methionine <=> 2,3-Dimethyl-5-phytylquinol + S-Adenosyl-L-homocysteine (R07501, EC 2.1.1.295). Catalysed by MPBQ/MSBQ methyltransferase: 127259157, 127266573.
3. 2,3-Dimethyl-5-phytylquinol <=> gamma-Tocopherol (R07502, EC 5.5.1.24). Catalysed by tocopherol cyclase: 127265681.
4. gamma-Tocopherol <=> alpha-Tocopherol. S-Adenosyl-L-methionine + gamma-Tocopherol <=> S-Adenosyl-L-homocysteine + alpha-Tocopherol (R07236, EC 2.1.1.95). Catalysed by tocopherol O-methyltransferase: 127250980.
5. From the product of step 1: 2-Methyl-6-phytylquinol <=> delta-Tocopherol (R07503, EC 5.5.1.24). Catalysed by tocopherol cyclase: 127265681.
6. delta-Tocopherol <=> beta-Tocopherol. delta-Tocopherol + S-Adenosyl-L-methionine <=> beta-Tocopherol + S-Adenosyl-L-homocysteine (R07504, EC 2.1.1.95). Catalysed by tocopherol O-methyltransferase: 127250980.
7. From the substrate of step 1: Geranylgeranyl diphosphate + Homogentisate <=> 6-Geranylgeranyl-2-methylbenzene-1,4-diol. Geranylgeranyl diphosphate + Homogentisate <=> Diphosphate + 6-Geranylgeranyl-2-methylbenzene-1,4-diol + CO2 (R10708, EC 2.5.1.116). Catalysed by homogentisate phytyltransferase / homogentisate geranylgeranyltransferase: 127256728, 127263803.
8. 6-Geranylgeranyl-2-methylbenzene-1,4-diol <=> 6-Geranylgeranyl-2,3-dimethylbenzene-1,4-diol. S-Adenosyl-L-methionine + 6-Geranylgeranyl-2-methylbenzene-1,4-diol <=> S-Adenosyl-L-homocysteine + 6-Geranylgeranyl-2,3-dimethylbenzene-1,4-diol (R10710, EC 2.1.1.295). Catalysed by MPBQ/MSBQ methyltransferase: 127259157, 127266573.
9. 6-Geranylgeranyl-2,3-dimethylbenzene-1,4-diol <=> gamma-Tocotrienol. gamma-Tocotrienol <=> 6-Geranylgeranyl-2,3-dimethylbenzene-1,4-diol (R10624, EC 5.5.1.24). Catalysed by tocopherol cyclase: 127265681.
10. gamma-Tocotrienol <=> alpha-Tocotrienol. S-Adenosyl-L-methionine + gamma-Tocotrienol <=> S-Adenosyl-L-homocysteine + alpha-Tocotrienol (R10491, EC 2.1.1.95). Catalysed by tocopherol O-methyltransferase: 127250980.
11. From the product of step 7: 6-Geranylgeranyl-2-methylbenzene-1,4-diol <=> delta-Tocotrienol. delta-Tocotrienol <=> 6-Geranylgeranyl-2-methylbenzene-1,4-diol (R10623, EC 5.5.1.24). Catalysed by tocopherol cyclase: 127265681.
12. delta-Tocotrienol <=> beta-Tocotrienol. S-Adenosyl-L-methionine + delta-Tocotrienol <=> S-Adenosyl-L-homocysteine + beta-Tocotrienol (R10492, EC 2.1.1.95). Catalysed by tocopherol O-methyltransferase: 127250980.

Reaction sequence 5 (genes listed for only part of it)
1. Geranylgeranyl diphosphate <=> Prephytoene diphosphate. 2 Geranylgeranyl diphosphate <=> Diphosphate + Prephytoene diphosphate (R02065, EC 2.5.1.32). Catalysed by 15-cis-phytoene synthase: 127242317, 127262653.
2. Prephytoene diphosphate <=> 15-cis-Phytoene. Prephytoene diphosphate <=> Diphosphate + 15-cis-Phytoene (R04218, EC 2.5.1.32). Catalysed by 15-cis-phytoene synthase: 127242317, 127262653.
3. 15-cis-Phytoene <=> 15,9'-dicis-Phytofluene. 15-cis-Phytoene + Plastoquinone <=> 15,9'-dicis-Phytofluene + Plastoquinol (R09653, EC 1.3.5.5). Catalysed by 15-cis-phytoene desaturase: 127262879.
4. 15,9'-dicis-Phytofluene <=> 9,15,9'-tricis-zeta-Carotene. 15,9'-dicis-Phytofluene + Plastoquinone <=> 9,15,9'-tricis-zeta-Carotene + Plastoquinol (R09654, EC 1.3.5.5). Catalysed by 15-cis-phytoene desaturase: 127262879.
5. 9,15,9'-tricis-zeta-Carotene <=> 9,9'-dicis-zeta-Carotene (R09655, EC 5.2.1.12). Catalysed by zeta-carotene isomerase: 127242650, 127264297.
6. 9,9'-dicis-zeta-Carotene <=> 7,9,9'-tricis-Neurosporene. 9,9'-dicis-zeta-Carotene + Quinone <=> 7,9,9'-tricis-Neurosporene + Hydroquinone (R09656, EC 1.3.5.6). Catalysed by zeta-carotene desaturase: 127245726, 127260962.
7. 7,9,9'-tricis-Neurosporene <=> 7,9,7',9'-tetracis-Lycopene. 7,9,9'-tricis-Neurosporene + Quinone <=> 7,9,7',9'-tetracis-Lycopene + Hydroquinone (R09658, EC 1.3.5.6). Catalysed by zeta-carotene desaturase: 127245726, 127260962.
8. 7,9,7',9'-tetracis-Lycopene <=> Lycopene (R07512, EC 5.2.1.13). Catalysed by prolycopene isomerase: 127266248.
9. From the product of step 2: 15-cis-Phytoene <=> all-trans-Phytofluene. Reaction R09692. No gene is listed for this step.
10. all-trans-Phytofluene <=> all-trans-zeta-Carotene. all-trans-Phytofluene + Acceptor <=> all-trans-zeta-Carotene + Reduced acceptor (R04787, EC 1.3.5.5). Catalysed by 15-cis-phytoene desaturase: 127262879.
11. all-trans-zeta-Carotene <=> all-trans-Neurosporene. all-trans-zeta-Carotene + Reduced acceptor + Oxygen <=> all-trans-Neurosporene + 2 H2O + Acceptor (R04798, EC 1.3.5.6). Catalysed by zeta-carotene desaturase: 127245726, 127260962.
12. all-trans-Neurosporene <=> Lycopene. all-trans-Neurosporene + Reduced acceptor + Oxygen <=> Lycopene + Acceptor + 2 H2O (R04800, EC 1.3.5.6). Catalysed by zeta-carotene desaturase: 127245726, 127260962.

Reaction sequence 6
1. D-Ribulose 1,5-bisphosphate <=> 2-Phosphoglycolate + 3-Phospho-D-glycerate. D-Ribulose 1,5-bisphosphate + Oxygen <=> 3-Phospho-D-glycerate + 2-Phosphoglycolate (R03140, EC 4.1.1.39). Catalysed by ribulose-bisphosphate carboxylase large chain: 127261546, rbcL (17097719); ribulose-bisphosphate carboxylase small chain: 127241889, 127241890, 127265599.
2. 2-Phosphoglycolate <=> Glycolate. 2-Phosphoglycolate + H2O <=> Glycolate + Orthophosphate (R01334, EC 3.1.3.18). Catalysed by phosphoglycolate phosphatase: 127244859, 127249745, 127249746.
3. Glycolate + Oxygen <=> Glyoxylate + Hydrogen peroxide (R00475, EC 1.1.3.15). Catalysed by (S)-2-hydroxy-acid oxidase: 127247467, 127254111.
4. Hydrogen peroxide <=> Oxygen. 2 Hydrogen peroxide <=> Oxygen + 2 H2O (R00009, EC 1.11.1.6). Catalysed by catalase: 127248346, 127248349, 127256987.
5. From the product of step 3: Glyoxylate + L-Glutamate <=> 2-Oxoglutarate + Glycine. Glycine + 2-Oxoglutarate <=> Glyoxylate + L-Glutamate (R00372, EC 2.6.1.4, 2.6.1.44). Catalysed by alanine-glyoxylate transaminase / (R)-3-amino-2-methylpropionate-pyruvate transaminase: 127239499, 127240055, 127253769, 127259508; alanine-glyoxylate transaminase / serine-glyoxylate transaminase / serine-pyruvate transaminase: 127244022; glutamate--glyoxylate aminotransferase: 127245394.
  Alternative to step 5: Glyoxylate => Glycine. L-Alanine + Glyoxylate <=> Pyruvate + Glycine (R00369, EC 2.6.1.44). Catalysed by alanine-glyoxylate transaminase / (R)-3-amino-2-methylpropionate-pyruvate transaminase: 127239499, 127240055, 127253769, 127259508; alanine-glyoxylate transaminase / serine-glyoxylate transaminase / serine-pyruvate transaminase: 127244022; glutamate--glyoxylate aminotransferase: 127245394.
6. Glycine <=> L-Serine. 5,10-Methylenetetrahydrofolate + Glycine + H2O <=> Tetrahydrofolate + L-Serine (R00945, EC 2.1.2.1). Catalysed by glycine hydroxymethyltransferase: 127243527, 127248353, 127249197, 127260930, 127261064, 127262296.
7. L-Serine + Glyoxylate <=> Hydroxypyruvate + Glycine (R00588, EC 2.6.1.45). Catalysed by alanine-glyoxylate transaminase / serine-glyoxylate transaminase / serine-pyruvate transaminase: 127244022.
8. Hydroxypyruvate <=> D-Glycerate. D-Glycerate + NAD+ <=> Hydroxypyruvate + NADH + H+ (R01388, EC 1.1.1.29, 1.1.1.81). Catalysed by glycerate dehydrogenase: 127252679; glyoxylate/hydroxypyruvate reductase: 127240095, 127252561, 127255990. Alternatively: D-Glycerate + NADP+ <=> Hydroxypyruvate + NADPH + H+ (R01392, EC 1.1.1.79, 1.1.1.81). Catalysed by glyoxylate/hydroxypyruvate reductase: 127240095, 127252561, 127255990; glyoxylate/succinic semialdehyde reductase: 127243143, 127252640, 127253725.
9. D-Glycerate <=> 3-Phospho-D-glycerate. ATP + D-Glycerate <=> ADP + 3-Phospho-D-glycerate (R01514, EC 2.7.1.31). Catalysed by D-glycerate 3-kinase: 127262990.
10. From the product of step 7: Glycine <=> Ammonia. Glycine + Tetrahydrofolate + NAD+ <=> 5,10-Methylenetetrahydrofolate + Ammonia + CO2 + NADH + H+ (R01221, EC 1.4.1.27). Catalysed by glycine cleavage system P protein (glycine dehydrogenase): 127243419; dihydrolipoyl dehydrogenase: 127250125, 127250682, 127261244; glycine cleavage system T protein (aminomethyltransferase): 127247661; glycine cleavage system H protein: 127247265, 127249947, 127255371.

Reaction sequence 7
1. Pyruvate <=> (S)-2-Acetolactate. (S)-2-Acetolactate + CO2 <=> 2 Pyruvate (R00226, EC 2.2.1.6). Catalysed by acetolactate synthase I/II/III large subunit: 127248296, 127262887; acetolactate synthase I/III small subunit: 127241783, 127245204.
2. (S)-2-Acetolactate <=> 3-Hydroxy-3-methyl-2-oxobutanoic acid (R05071, EC 1.1.1.86). Catalysed by ketol-acid reductoisomerase: 127247445.
3. 3-Hydroxy-3-methyl-2-oxobutanoic acid <=> (R)-2,3-Dihydroxy-3-methylbutanoate. (R)-2,3-Dihydroxy-3-methylbutanoate + NADP+ <=> 3-Hydroxy-3-methyl-2-oxobutanoic acid + NADPH + H+ (R04440, EC 1.1.1.86). Catalysed by ketol-acid reductoisomerase: 127247445.
  Alternative to steps 2-3: (S)-2-Acetolactate => (R)-2,3-Dihydroxy-3-methylbutanoate. (R)-2,3-Dihydroxy-3-methylbutanoate + NADP+ <=> (S)-2-Acetolactate + NADPH + H+ (R04439, EC 1.1.1.86). Catalysed by ketol-acid reductoisomerase: 127247445.
4. (R)-2,3-Dihydroxy-3-methylbutanoate <=> 3-Methyl-2-oxobutanoic acid. (R)-2,3-Dihydroxy-3-methylbutanoate <=> 3-Methyl-2-oxobutanoic acid + H2O (R04441, EC 4.2.1.9). Catalysed by dihydroxy-acid dehydratase: 127242724.
5. 3-Methyl-2-oxobutanoic acid <=> L-Valine. L-Valine + 2-Oxoglutarate <=> 3-Methyl-2-oxobutanoic acid + L-Glutamate (R01214, EC 2.6.1.42). Catalysed by branched-chain amino acid aminotransferase: 127246857, 127258604.
6. New starting compound: 2-Oxobutanoate <=> (S)-2-Aceto-2-hydroxybutanoate. Pyruvate + 2-Oxobutanoate <=> (S)-2-Aceto-2-hydroxybutanoate + CO2 (R08648, EC 2.2.1.6). Catalysed by acetolactate synthase I/II/III large subunit: 127248296, 127262887; acetolactate synthase I/III small subunit: 127241783, 127245204.
7. (S)-2-Aceto-2-hydroxybutanoate <=> (R)-3-Hydroxy-3-methyl-2-oxopentanoate (R05069, EC 1.1.1.86). Catalysed by ketol-acid reductoisomerase: 127247445.
8. (R)-3-Hydroxy-3-methyl-2-oxopentanoate <=> (R)-2,3-Dihydroxy-3-methylpentanoate. (R)-2,3-Dihydroxy-3-methylpentanoate + NADP+ <=> (R)-3-Hydroxy-3-methyl-2-oxopentanoate + NADPH + H+ (R05068, EC 1.1.1.86). Catalysed by ketol-acid reductoisomerase: 127247445.
9. (R)-2,3-Dihydroxy-3-methylpentanoate <=> (S)-3-Methyl-2-oxopentanoic acid. (R)-2,3-Dihydroxy-3-methylpentanoate <=> (S)-3-Methyl-2-oxopentanoic acid + H2O (R05070, EC 4.2.1.9). Catalysed by dihydroxy-acid dehydratase: 127242724.
10. (S)-3-Methyl-2-oxopentanoic acid <=> L-Isoleucine. L-Isoleucine + 2-Oxoglutarate <=> (S)-3-Methyl-2-oxopentanoic acid + L-Glutamate (R02199, EC 2.6.1.42). Catalysed by branched-chain amino acid aminotransferase: 127246857, 127258604.

Reaction sequence 8
1. 5-Phospho-alpha-D-ribose 1-diphosphate <=> 1-(5-Phospho-D-ribosyl)-ATP. 1-(5-Phospho-D-ribosyl)-ATP + Diphosphate <=> ATP + 5-Phospho-alpha-D-ribose 1-diphosphate (R01071, EC 2.4.2.17). Catalysed by ATP phosphoribosyltransferase: 127252704, 127262054.
2. 1-(5-Phospho-D-ribosyl)-ATP <=> Phosphoribosyl-AMP. 1-(5-Phospho-D-ribosyl)-ATP + H2O <=> Phosphoribosyl-AMP + Diphosphate (R04035, EC 3.6.1.31). Catalysed by phosphoribosyl-AMP cyclohydrolase / phosphoribosyl-ATP pyrophosphohydrolase: 127249039, 127259516.
3. Phosphoribosyl-AMP <=> 5-(5-Phospho-D-ribosylaminoformimino)-1-(5-phosphoribosyl)-imidazole-4-carboxamide. Phosphoribosyl-AMP + H2O <=> 5-(5-Phospho-D-ribosylaminoformimino)-1-(5-phosphoribosyl)-imidazole-4-carboxamide (R04037, EC 3.5.4.19). Catalysed by phosphoribosyl-AMP cyclohydrolase / phosphoribosyl-ATP pyrophosphohydrolase: 127249039, 127259516.
4. 5-(5-Phospho-D-ribosylaminoformimino)-1-(5-phosphoribosyl)-imidazole-4-carboxamide <=> N-(5'-Phospho-D-1'-ribulosylformimino)-5-amino-1-(5''-phospho-D-ribosyl)-4-imidazolecarboxamide (R04640, EC 5.3.1.16). Catalysed by phosphoribosylformimino-5-aminoimidazole carboxamide ribotide isomerase: 127251112.
5. N-(5'-Phospho-D-1'-ribulosylformimino)-5-amino-1-(5''-phospho-D-ribosyl)-4-imidazolecarboxamide <=> D-erythro-1-(Imidazol-4-yl)glycerol 3-phosphate. N-(5'-Phospho-D-1'-ribulosylformimino)-5-amino-1-(5''-phospho-D-ribosyl)-4-imidazolecarboxamide + L-Glutamine <=> D-erythro-1-(Imidazol-4-yl)glycerol 3-phosphate + 1-(5'-Phosphoribosyl)-5-amino-4-imidazolecarboxamide + L-Glutamate (R04558, EC 4.3.2.10). Catalysed by imidazole glycerol-phosphate synthase: 127254901.
6. D-erythro-1-(Imidazol-4-yl)glycerol 3-phosphate <=> 3-(Imidazol-4-yl)-2-oxopropyl phosphate. D-erythro-1-(Imidazol-4-yl)glycerol 3-phosphate <=> 3-(Imidazol-4-yl)-2-oxopropyl phosphate + H2O (R03457, EC 4.2.1.19). Catalysed by imidazoleglycerol-phosphate dehydratase: 127250306.
7. 3-(Imidazol-4-yl)-2-oxopropyl phosphate <=> L-Histidinol phosphate. L-Histidinol phosphate + 2-Oxoglutarate <=> 3-(Imidazol-4-yl)-2-oxopropyl phosphate + L-Glutamate (R03243, EC 2.6.1.9). Catalysed by histidinol-phosphate aminotransferase: 127244248, 127263670.
8. L-Histidinol phosphate <=> L-Histidinol. L-Histidinol phosphate + H2O <=> L-Histidinol + Orthophosphate (R03013, EC 3.1.3.15). Catalysed by inositol-phosphate phosphatase / L-galactose 1-phosphate phosphatase / histidinol-phosphatase: 127258756.
9. L-Histidinol <=> L-Histidinal. L-Histidinol + NAD+ <=> L-Histidinal + NADH + H+ (R03012, EC 1.1.1.23). Catalysed by histidinol dehydrogenase: 127244822.
10. L-Histidinal <=> L-Histidine. L-Histidinal + H2O + NAD+ <=> L-Histidine + NADH + H+ (R01163, EC 1.1.1.23). Catalysed by histidinol dehydrogenase: 127244822.

Reaction sequence 9
1. L-Glutamate <=> L-Glutamyl-tRNA(Glu). tRNA(Glu) + L-Glutamate + ATP <=> L-Glutamyl-tRNA(Glu) + Diphosphate + AMP (R05578, EC 6.1.1.17). Catalysed by glutamyl-tRNA synthetase: 127247675, 127253582, 127262488.
2. L-Glutamyl-tRNA(Glu) <=> (S)-4-Amino-5-oxopentanoate. L-Glutamyl-tRNA(Glu) + NADPH + H+ <=> (S)-4-Amino-5-oxopentanoate + tRNA(Glu) + NADP+ (R04109, EC 1.2.1.70). Catalysed by glutamyl-tRNA reductase: 127248229, 127256558.
3. (S)-4-Amino-5-oxopentanoate <=> 5-Aminolevulinate. 5-Aminolevulinate <=> (S)-4-Amino-5-oxopentanoate (R02272, EC 5.4.3.8). Catalysed by glutamate-1-semialdehyde 2,1-aminomutase: 127264239.
4. 5-Aminolevulinate <=> Porphobilinogen. 2 5-Aminolevulinate <=> Porphobilinogen + 2 H2O (R00036, EC 4.2.1.24). Catalysed by porphobilinogen synthase: 127256970.
5. Porphobilinogen <=> Hydroxymethylbilane. 4 Porphobilinogen + H2O <=> Hydroxymethylbilane + 4 Ammonia (R00084, EC 2.5.1.61). Catalysed by hydroxymethylbilane synthase: 127254510.
6. Hydroxymethylbilane <=> Uroporphyrinogen III. Hydroxymethylbilane <=> Uroporphyrinogen III + H2O (R03165, EC 4.2.1.75). Catalysed by uroporphyrinogen-III synthase: 127246774.
7. Uroporphyrinogen III <=> Coproporphyrinogen III. Uroporphyrinogen III <=> Coproporphyrinogen III + 4 CO2 (R03197, EC 4.1.1.37). Catalysed by uroporphyrinogen decarboxylase: 127245860, 127261092.
8. Coproporphyrinogen III <=> Protoporphyrinogen IX. Coproporphyrinogen III + Oxygen <=> Protoporphyrinogen IX + 2 CO2 + 2 H2O (R03220, EC 1.3.3.3). Catalysed by coproporphyrinogen III oxidase: 127253796.
9. Protoporphyrinogen IX <=> Protoporphyrin. Protoporphyrinogen IX + 3 Oxygen <=> Protoporphyrin + 3 Hydrogen peroxide (R03222, EC 1.3.3.4). Catalysed by protoporphyrinogen/coproporphyrinogen III oxidase: 127244526, 127258862.
10. Protoporphyrin <=> Heme. Protoporphyrin + Fe2+ <=> Heme + 2 H+ (R00310, EC 4.98.1.1). Catalysed by protoporphyrin/coproporphyrin ferrochelatase: 127248633, 127250064.

Reaction sequence 10 (genes listed for only part of it)
1. Chorismate <=> Isochorismate (R01717, EC 5.4.4.2). Catalysed by menaquinone-specific isochorismate synthase: 127246040, 127255096, 127255251; isochorismate synthase / 2-succinyl-5-enolpyruvyl-6-hydroxy-3-cyclohexene-1-carboxylate synthase / 2-succinyl-6-hydroxy-2,4-cyclohexadiene-1-carboxylate synthase / o-succinylbenzoate synthase: 127261806.
2. Isochorismate <=> 2-Succinyl-5-enolpyruvyl-6-hydroxy-3-cyclohexene-1-carboxylate. Isochorismate + 2-Oxoglutarate <=> 2-Succinyl-5-enolpyruvyl-6-hydroxy-3-cyclohexene-1-carboxylate + CO2 (R08165, EC 2.2.1.9). Catalysed by isochorismate synthase / 2-succinyl-5-enolpyruvyl-6-hydroxy-3-cyclohexene-1-carboxylate synthase / 2-succinyl-6-hydroxy-2,4-cyclohexadiene-1-carboxylate synthase / o-succinylbenzoate synthase: 127261806.
3. 2-Succinyl-5-enolpyruvyl-6-hydroxy-3-cyclohexene-1-carboxylate <=> (1R,6R)-6-Hydroxy-2-succinylcyclohexa-2,4-diene-1-carboxylate. 2-Succinyl-5-enolpyruvyl-6-hydroxy-3-cyclohexene-1-carboxylate <=> (1R,6R)-6-Hydroxy-2-succinylcyclohexa-2,4-diene-1-carboxylate + Pyruvate (R08166, EC 4.2.99.20). Catalysed by isochorismate synthase / 2-succinyl-5-enolpyruvyl-6-hydroxy-3-cyclohexene-1-carboxylate synthase / 2-succinyl-6-hydroxy-2,4-cyclohexadiene-1-carboxylate synthase / o-succinylbenzoate synthase: 127261806.
4. (1R,6R)-6-Hydroxy-2-succinylcyclohexa-2,4-diene-1-carboxylate <=> 2-Succinylbenzoate. 2-Succinylbenzoate + H2O <=> (1R,6R)-6-Hydroxy-2-succinylcyclohexa-2,4-diene-1-carboxylate (R04031, EC 4.2.1.113). Catalysed by isochorismate synthase / 2-succinyl-5-enolpyruvyl-6-hydroxy-3-cyclohexene-1-carboxylate synthase / 2-succinyl-6-hydroxy-2,4-cyclohexadiene-1-carboxylate synthase / o-succinylbenzoate synthase: 127261806.
5. 2-Succinylbenzoate <=> 2-Succinylbenzoyl-CoA. ATP + 2-Succinylbenzoate + CoA <=> AMP + Diphosphate + 2-Succinylbenzoyl-CoA (R04030, EC 6.2.1.26). Catalysed by o-succinylbenzoate---CoA ligase: 127249658.
6. 2-Succinylbenzoyl-CoA <=> 1,4-Dihydroxy-2-naphthoyl-CoA. 2-Succinylbenzoyl-CoA <=> 1,4-Dihydroxy-2-naphthoyl-CoA + H2O (R07263, EC 4.1.3.36). Catalysed by naphthoate synthase: 127261322.
7. 1,4-Dihydroxy-2-naphthoyl-CoA <=> 1,4-Dihydroxy-2-naphthoate. 1,4-Dihydroxy-2-naphthoyl-CoA + H2O <=> 1,4-Dihydroxy-2-naphthoate + CoA (R07262, EC 3.1.2.28). Catalysed by 1,4-dihydroxy-2-naphthoyl-CoA hydrolase: 127256556, 127259659, 127263823.
8. 1,4-Dihydroxy-2-naphthoate => 2-Carboxy-1,4-naphthoquinone. Reaction R12254. No gene is listed for this step.
9. 2-Carboxy-1,4-naphthoquinone + Phytyl diphosphate <=> 2-Phytyl-1,4-naphthoquinone. Phytyl diphosphate + 2-Carboxy-1,4-naphthoquinone <=> 2-Phytyl-1,4-naphthoquinone + Diphosphate + CO2 (R12255, EC 2.5.1.130). Catalysed by 2-carboxy-1,4-naphthoquinone phytyltransferase: 127255310, 127262321.
10. 2-Phytyl-1,4-naphthoquinone <=> Demethylphylloquinol. 2-Phytyl-1,4-naphthoquinone + NADPH + H+ <=> Demethylphylloquinol + NADP+ (R11061, EC 1.6.5.12). Catalysed by demethylphylloquinone reductase: 127257388.
11. Demethylphylloquinol <=> Phylloquinol. Demethylphylloquinol + S-Adenosyl-L-methionine <=> Phylloquinol + S-Adenosyl-L-homocysteine (R04994, EC 2.1.1.329). Catalysed by demethylphylloquinol methyltransferase: 127260867, 127261743.

Reaction sequence 11
1. GTP <=> 2,5-Diamino-6-(5-phospho-D-ribosylamino)pyrimidin-4(3H)-one. GTP + 4 H2O <=> Formate + 2,5-Diamino-6-(5-phospho-D-ribosylamino)pyrimidin-4(3H)-one + 2 Orthophosphate (R00425, EC 3.5.4.25). Catalysed by 3,4-dihydroxy 2-butanone 4-phosphate synthase / GTP cyclohydrolase II: 127254738, 127260602, 127262503, 127266717.
2. 2,5-Diamino-6-(5-phospho-D-ribosylamino)pyrimidin-4(3H)-one <=> 5-Amino-6-(5'-phosphoribosylamino)uracil. 2,5-Diamino-6-(5-phospho-D-ribosylamino)pyrimidin-4(3H)-one + H2O <=> 5-Amino-6-(5'-phosphoribosylamino)uracil + Ammonia (R03459, EC 3.5.4.26). Catalysed by diaminohydroxyphosphoribosylaminopyrimidine deaminase / 5-amino-6-(5-phosphoribosylamino)uracil reductase: 127243949, 127262591.
3. 5-Amino-6-(5'-phosphoribosylamino)uracil <=> 5-Amino-6-(5'-phospho-D-ribitylamino)uracil. 5-Amino-6-(5'-phospho-D-ribitylamino)uracil + NADP+ <=> 5-Amino-6-(5'-phosphoribosylamino)uracil + NADPH + H+ (R03458, EC 1.1.1.193). Catalysed by diaminohydroxyphosphoribosylaminopyrimidine deaminase / 5-amino-6-(5-phosphoribosylamino)uracil reductase: 127243949, 127262591.
4. 5-Amino-6-(5'-phospho-D-ribitylamino)uracil <=> 5-Amino-6-(1-D-ribitylamino)uracil. 5-Amino-6-(5'-phospho-D-ribitylamino)uracil + H2O <=> 5-Amino-6-(1-D-ribitylamino)uracil + Orthophosphate (R07280, EC 3.1.3.104). Catalysed by FMN hydrolase / 5-amino-6-(5-phospho-D-ribitylamino)uracil phosphatase: 127256445; 5-amino-6-(5-phospho-D-ribitylamino)uracil phosphatase: 127243532, 127265461.
5. New starting compound: D-Ribulose 5-phosphate <=> L-3,4-Dihydroxybutan-2-one 4-phosphate. D-Ribulose 5-phosphate <=> L-3,4-Dihydroxybutan-2-one 4-phosphate + Formate (R07281, EC 4.1.99.12). Catalysed by 3,4-dihydroxy 2-butanone 4-phosphate synthase / GTP cyclohydrolase II: 127254738, 127260602, 127262503, 127266717.
6. 5-Amino-6-(1-D-ribitylamino)uracil + L-3,4-Dihydroxybutan-2-one 4-phosphate <=> 6,7-Dimethyl-8-(D-ribityl)lumazine. 5-Amino-6-(1-D-ribitylamino)uracil + L-3,4-Dihydroxybutan-2-one 4-phosphate <=> 6,7-Dimethyl-8-(D-ribityl)lumazine + 2 H2O + Orthophosphate (R04457, EC 2.5.1.78). Catalysed by 6,7-dimethyl-8-ribityllumazine synthase: 127248194.
7. 6,7-Dimethyl-8-(D-ribityl)lumazine <=> Riboflavin. 2 6,7-Dimethyl-8-(D-ribityl)lumazine <=> Riboflavin + 5-Amino-6-(1-D-ribitylamino)uracil (R00066, EC 2.5.1.9). Catalysed by riboflavin synthase: 127259715.
8. Riboflavin <=> FMN. ATP + Riboflavin <=> ADP + FMN (R00549, EC 2.7.1.26). Catalysed by riboflavin kinase / FMN hydrolase: 127247172, 127256044, 127263840.
9. FMN <=> FAD. ATP + FMN <=> Diphosphate + FAD (R00161, EC 2.7.7.2). Catalysed by FAD synthetase: 127241528.

Reaction sequence 12
1. D-Glyceraldehyde 3-phosphate + Pyruvate <=> 1-Deoxy-D-xylulose 5-phosphate. Pyruvate + D-Glyceraldehyde 3-phosphate <=> 1-Deoxy-D-xylulose 5-phosphate + CO2 (R05636, EC 2.2.1.7). Catalysed by 1-deoxy-D-xylulose-5-phosphate synthase: 127248460, 127249294, 127258317, 127264816, 127265586.

Name of this pathway: Biosynthesis of secondary metabolites - Andrographis paniculata
KEGG pathway apan01110
Class: Pathway map
